AGORA2 Helicobacter pylori Hp P 41: Alanine and aspartate metabolism
Organism: Helicobacter pylori Hp P 41
10 reactions and 10 genes.
Reactions are grouped by the subsystem they have in other AGORA2 strains.

1. L-alanine dehydrogenase (ALAD_L), EC 1.4.1.1
   L-alanine + H2O + NAD+ -> H+ + NADH + Ammonium + Pyruvate  (cytoplasm)
   Genes: 992088.3.1557.peg

2. Alanine Racemase (ALAR), EC 5.1.1.1
   L-alanine <-> D-alanine  (cytoplasm)
   Genes: 992088.3.1176.peg

3. D-alanine--D-alanine ligase (EC 6.3.2.4) (ALAALA)
   2 D-alanine + ATP -> ADP + D-Alanyl-D-alanine + H+ + phosphate  (cytoplasm)

4. D-Amino acid dehydrogenase (DAAD), EC 1.4.99.1
   D-alanine + FAD + H2O -> FADH2 + Ammonium + Pyruvate  (cytoplasm)
   Genes: AYS13_RS05635

5. Argininosuccinate Lyase (ARGSL), EC 4.3.2.1
   N(omega)-(L-Arginino)succinate <-> L-arginine + Fumarate  (cytoplasm)
   Genes: 992088.3.1273_25.peg

6. L Aspartate ammonia ligase ADP forming, irreversible (ASPNH4Li)
   L-aspartate + ATP + Ammonium -> ADP + L-asparagine + H+ + phosphate  (cytoplasm)
   Genes: WP_001196108.1

7. L-Asparagine:hydroxylamine gamma-aspartyltransferase (HAGAT)
   L-asparagine + H+ + Hydroxylamine <-> L-Aspartylhydroxamate + Ammonium  (cytoplasm)
   Genes: WP_000117362.1

8. L-Asparagine Amidohydrolase / Cyanoamino Acid Metabolism / Nitrogen Metabolism Ec:3.5.1.1 Ec:3.5.1.38 (r0127)
   L-asparagine + H2O -> L-aspartate + Ammonium  (cytoplasm)
   Genes: 992088.3.750_15.peg

9. L-aspartase (ASPT), EC 4.3.1.1
   L-aspartate -> Fumarate + Ammonium  (cytoplasm)
   Genes: WP_001217498.1 or AYS13_RS04625

10. Aspartate Transaminase (ASPTA), EC 2.6.1.1
   2-Oxoglutarate + L-aspartate <-> L-glutamate + Oxaloacetate  (cytoplasm)
   Genes: 992088.3.945.peg

Genes: 992088.3.1557.peg, 992088.3.1176.peg, 992088.3.1273_25.peg, WP_001196108.1, WP_001217498.1, AYS13_RS04625, 992088.3.945.peg, AYS13_RS05635, WP_000117362.1, 992088.3.750_15.peg